# De Novo Triacylglycerol Biosynthesis TG(22:1(13Z)/18:2(9Z,12Z)/20:4(5Z,8Z,11Z,14Z)) (SMP0023613, PW024488)

Organism: Homo sapiens
Category: Metabolic

## Reactions and transport
1. NADH + Dihydroxyacetone phosphate + Hydrogen Ion => NAD + Glycerol 3-phosphate; catalyst: Glycerol-3-phosphate dehydrogenase [NAD(+)], cytoplasmic (GPD1)
2. Glycerol 3-phosphate + Erucoyl-CoA => Coenzyme A + LPA(22:1(13Z)/0:0); catalyst: Glycerol-3-phosphate acyltransferase 1, mitochondrial (GPAM)
3. Linoleoyl-CoA + LPA(22:1(13Z)/0:0) => Coenzyme A + PA(22:1(13Z)/18:2(9Z,12Z)); catalyst: 1-acyl-sn-glycerol-3-phosphate acyltransferase alpha (AGPAT1)
4. Water + PA(22:1(13Z)/18:2(9Z,12Z)) => DG(22:1(13Z)/18:2(9Z,12Z)/0:0) + Phosphate; catalyst: Phosphatidate phosphatase LPIN1 (LPIN1)
5. DG(22:1(13Z)/18:2(9Z,12Z)/0:0) + Arachidonyl-CoA => Coenzyme A + TG(22:1(13Z)/18:2(9Z,12Z)/20:4(5Z,8Z,11Z,14Z)); catalyst: Diacylglycerol O-acyltransferase 1 (DGAT1)

## Linked pathways
Glycolysis via Dihydroxyacetone phosphate

## Proteins
Glycerol-3-phosphate acyltransferase 1, mitochondrial (GPAM, Q9HCL2); Glycerol-3-phosphate dehydrogenase [NAD(+)], cytoplasmic (GPD1, P21695); 1-acyl-sn-glycerol-3-phosphate acyltransferase alpha (AGPAT1, Q99943); Diacylglycerol O-acyltransferase 1 (DGAT1, O75907); Phosphatidate phosphatase LPIN1 (LPIN1, Q14693)

## Metabolites
Arachidonyl-CoA; Coenzyme A; DG(22:1(13Z)/18:2(9Z,12Z)/0:0); Dihydroxyacetone phosphate; Erucoyl-CoA; Glycerol 3-phosphate; Hydrogen Ion; LPA(22:1(13Z)/0:0); Linoleoyl-CoA; NAD; NADH; PA(22:1(13Z)/18:2(9Z,12Z)); Phosphate; TG(22:1(13Z)/18:2(9Z,12Z)/20:4(5Z,8Z,11Z,14Z)); Water

## Description
A triglyceride (TG, triacylglycerol, TAG, or triacylglyceride) is an ester derived from glycerol and three fatty acids. Triglycerides are the main constituents of body fat in humans and other animals, as well as vegetable fat. They are also present in the blood to enable the bidirectional transference of adipose fat and blood glucose from the liver, and are a major component of human skin oils. (Wikipedia) De novo biosynthesis of triglycerides is also known as the phosphatidic acid pathway, and it is mainly associated with the liver and adipose tissue. All membrane-localized enzymes are coloured dark green in the image. First, dihydroxyacetone phosphate (or glycerone phosphate) from glycolysis is used by the cytosolic enzyme glycerol-3-phosphate dehydrogenase [NAD(+)] to synthesize sn-glycerol 3-phosphate. Second, the mitochondrial outer membrane enzyme glycerol-3-phosphate acyltransferase esterifies an acyl-group to the sn-1 position of sn-glycerol 3-phosphate to form 1-acyl-sn-glycerol 3-phosphate (lysophosphatidic acid or LPA). The next three steps are localized to the endoplasmic reticulum membrane. The enzyme 1-acyl-sn-glycerol-3-phosphate acyltransferase converts LPA into phosphatidic acid (1,2-diacyl-sn-glycerol 3-phosphate) by esterifying an acyl-group to the sn-2 position of the glycerol backbone. Next, magnesium-dependent phosphatidate phosphatase catalyzes the conversion of phosphatidic acid into diacylglycerol. Last, the enzyme diacylglycerol O-acyltransferase synthesizes triacylglycerol from diacylglycerol and a fatty acyl-CoA.

## References
PMID 18238778, PMID 21873652, PMID 16214399, PMID 8944226, PMID 24549054, PMID 7772607, PMID 14702039, PMID 17974005